N-Glycan biosynthesis in Corynebacterium halotolerans YIM 70093 = DSM 44683
Subsystem of Path2Models BMID000000142765, a genome-scale metabolic model of Corynebacterium halotolerans YIM 70093 = DSM 44683. It holds 1 reaction and 1 gene.
The model assigns no subsystems; reactions are grouped by the KEGG pathway of their KEGG reaction, so a group may be only a fragment of its pathway. Arrows are two-way because the pipeline did not curate directions.

reaction | equation | compartment | EC | gene rule | PMID
MNXR59218_i: GDPmannose:dolichyl-phosphate O-beta-D-mannosyltransferase | H(+) + GDP-alpha-D-mannose + Dolichyl phosphate <-> Dolichyl phosphate D-mannose + GDP(2-) | intracellular | 2.4.1.83 | A605_07250 | -